Pyrimidine metabolism - Bacillus anthracis A16
KEGG pathway bant00240
Organism: Bacillus anthracis A16 (Prokaryotes > Bacteria > Bacilli > Bacillus)
Projected from a reference pathway through KEGG orthologs, so not all of it need apply to this organism.
Class: Metabolism > Nucleotide metabolism

## Pyrimidine ribonucleotide biosynthesis, UMP => UDP/UTP,CDP/CTP (module M00052, complete in this genome)
1. UMP <=> UDP. ATP + UMP <=> ADP + UDP (R00158, EC 2.7.4.22). Catalysed by uridylate kinase: A16_18370, A16_39690.
2. UDP <=> UTP. ATP + UDP <=> ADP + UTP (R00156, EC 2.7.4.6). Catalysed by nucleoside-diphosphate kinase: A16_15800.
3. UTP => CTP. ATP + UTP + Ammonia <=> ADP + Orthophosphate + CTP (R00571, EC 6.3.4.2). Catalysed by CTP synthase: A16_55920. Alternatively: ATP + UTP + L-Glutamine + H2O <=> ADP + Orthophosphate + CTP + L-Glutamate (R00573, EC 6.3.4.2). Catalysed by CTP synthase: A16_55920.
4. CTP <=> CDP. ATP + CDP <=> ADP + CTP (R00570, EC 2.7.4.6). Catalysed by nucleoside-diphosphate kinase: A16_15800.

## Pyrimidine deoxyribonucleotide biosynthesis, UDP => dTTP (module M00938, partly present)
1. UDP => dUDP. dUDP + Thioredoxin disulfide + H2O <=> Thioredoxin + UDP (R02018, EC 1.17.4.1). Catalysed by ribonucleoside-diphosphate reductase beta chain: A16_14180.
2. dUDP <=> dUTP. ATP + dUDP <=> ADP + dUTP (R02331, EC 2.7.4.6). Catalysed by nucleoside-diphosphate kinase: A16_15800.
3. dUTP => dUMP. dUTP + H2O <=> dUMP + Diphosphate (R02100, EC 3.6.1.23). Catalysed by dUTP diphosphatase: A16_41170.
4. dUMP => dTMP. dUMP + 5,10-Methylenetetrahydrofolate <=> Dihydrofolate + dTMP (R02101, EC 2.1.1.45). Catalysed by thymidylate synthase: A16_22720. Alternatively: 5,10-Methylenetetrahydrofolate + dUMP + NADPH + H+ <=> Tetrahydrofolate + dTMP + NADP+ (R06613, EC 2.1.1.148). Catalysed by thymidylate synthase (FAD): A16_38160.
5. dTMP => dTDP. ATP + dTMP <=> ADP + dTDP (R02094, EC 2.7.4.9). Catalysed by dTMP kinase: A16_00340.
6. dTDP <=> dTTP. ATP + dTDP <=> ADP + dTTP (R02093, EC 2.7.4.6). Catalysed by nucleoside-diphosphate kinase: A16_15800.

## De novo pyrimidine biosynthesis, glutamine (+ PRPP) => UMP (module M00051, partly present)
1. L-Glutamine => Carbamoyl phosphate. 2 ATP + L-Glutamine + HCO3- + H2O <=> 2 ADP + Orthophosphate + L-Glutamate + Carbamoyl phosphate (R00575, EC 6.3.5.5). Catalysed by carbamoyl-phosphate synthase large subunit: A16_40310; carbamoyl-phosphate synthase small subunit: A16_40320.
2. Carbamoyl phosphate => N-Carbamoyl-L-aspartate. Carbamoyl phosphate + L-Aspartate <=> Orthophosphate + N-Carbamoyl-L-aspartate (R01397, EC 2.1.3.2). Catalysed by aspartate carbamoyltransferase catalytic subunit: A16_40340.
3. N-Carbamoyl-L-aspartate <=> (S)-Dihydroorotate. (S)-Dihydroorotate + H2O <=> N-Carbamoyl-L-aspartate (R01993, EC 3.5.2.3). Catalysed by dihydroorotase: A16_40330, A16_50940.
4. (S)-Dihydroorotate <=> Orotate. (S)-Dihydroorotate + NAD+ <=> Orotate + H+ + NADH (R01869, EC 1.3.1.14). Catalysed by dihydroorotate dehydrogenase electron transfer subunit: A16_40300; dihydroorotate dehydrogenase (NAD+) catalytic subunit: A16_40290.
5. Orotate + 5-Phospho-alpha-D-ribose 1-diphosphate <=> Orotidine 5'-phosphate. Orotidine 5'-phosphate + Diphosphate <=> Orotate + 5-Phospho-alpha-D-ribose 1-diphosphate (R01870, EC 2.4.2.10). Catalysed by orotate phosphoribosyltransferase: A16_40270.
6. Orotidine 5'-phosphate => UMP. Orotidine 5'-phosphate <=> UMP + CO2 (R00965, EC 4.1.1.23). Catalysed by orotidine-5'-phosphate decarboxylase: A16_40280.

## Deoxyribonucleotide biosynthesis, ADP/GDP/CDP/UDP => dATP/dGTP/dCTP/dUTP (module M00053, partly present)
1. ADP => dADP. dADP + Thioredoxin disulfide + H2O <=> Thioredoxin + ADP (R02017, EC 1.17.4.1). Catalysed by ribonucleoside-diphosphate reductase beta chain: A16_14180.
2. dADP => dATP. ATP + dADP <=> ADP + dATP (R01137, EC 2.7.4.6). Catalysed by nucleoside-diphosphate kinase: A16_15800.
3. New starting compound: GDP => dGDP. dGDP + Thioredoxin disulfide + H2O <=> GDP + Thioredoxin (R02019, EC 1.17.4.1). Catalysed by ribonucleoside-diphosphate reductase beta chain: A16_14180.
4. dGDP => dGTP. ATP + dGDP <=> ADP + dGTP (R01857, EC 2.7.4.6). Catalysed by nucleoside-diphosphate kinase: A16_15800.
5. New starting compound: CDP => dCDP. dCDP + Thioredoxin disulfide + H2O <=> Thioredoxin + CDP (R02024, EC 1.17.4.1). Catalysed by ribonucleoside-diphosphate reductase beta chain: A16_14180.
6. dCDP <=> dCTP. ATP + dCDP <=> ADP + dCTP (R02326, EC 2.7.4.6). Catalysed by nucleoside-diphosphate kinase: A16_15800.
7. New starting compound: UDP => dUDP. Reaction R02018 (A16_14180), as in step 1 of module M00938.
8. dUDP <=> dUTP. Reaction R02331 (A16_15800), as in step 2 of module M00938.

## Further reactions
- Uracil => UMP. UMP + Diphosphate <=> Uracil + 5-Phospho-alpha-D-ribose 1-diphosphate (R00966, EC 2.4.2.9). Catalysed by uracil phosphoribosyltransferase: A16_55690; pyrimidine operon attenuation protein / uracil phosphoribosyltransferase: A16_40360.
- UMP => Uridine. UMP + H2O <=> Uridine + Orthophosphate (R00963, EC 3.1.3.5). Catalysed by 5'-nucleotidase: A16_43210, A16_59565; 5'-nucleotidase / UDP-sugar diphosphatase: A16_31900.
- Uridine => UMP. ATP + Uridine <=> ADP + UMP (R00964, EC 2.7.1.48). Catalysed by uridine kinase: A16_30360, A16_30990, A16_46060.
- Uridine => UMP. UTP + Uridine <=> UDP + UMP (R00967). Catalysed by uridine kinase: A16_30360, A16_30990, A16_46060.
- Uridine => UMP. GTP + Uridine <=> GDP + UMP (R00968, EC 2.7.1.48). Catalysed by uridine kinase: A16_30360, A16_30990, A16_46060.
- Uridine => UMP. ITP + Uridine <=> IDP + UMP (R00970). Catalysed by uridine kinase: A16_30360, A16_30990, A16_46060.
- Uridine <=> Uracil. Uridine + Orthophosphate <=> Uracil + alpha-D-Ribose 1-phosphate (R01876, EC 2.4.2.2). Catalysed by pyrimidine-nucleoside phosphorylase: deoA (A16_19300), deoA (A16_43060).
- Uridine => UMP. dGTP + Uridine <=> dGDP + UMP (R01880). Catalysed by uridine kinase: A16_30360, A16_30990, A16_46060.
- Uridine => UMP. dTTP + Uridine <=> dTDP + UMP (R02097). Catalysed by uridine kinase: A16_30360, A16_30990, A16_46060.
- Uridine => UMP. dCTP + Uridine <=> dCDP + UMP (R02327). Catalysed by uridine kinase: A16_30360, A16_30990, A16_46060.
- Uridine => UMP. dUTP + Uridine <=> dUDP + UMP (R02332). Catalysed by uridine kinase: A16_30360, A16_30990, A16_46060.
- dUMP => dUDP. ATP + dUMP <=> ADP + dUDP (R02098, EC 2.7.4.9). Catalysed by dTMP kinase: A16_00340.
- dUMP => Deoxyuridine. dUMP + H2O <=> Deoxyuridine + Orthophosphate (R02102, EC 3.1.3.5). Catalysed by 5'-nucleotidase: A16_43210, A16_59565; 5'-nucleotidase / UDP-sugar diphosphatase: A16_31900.
- Deoxyuridine => dUMP. ATP + Deoxyuridine <=> ADP + dUMP (R02099, EC 2.7.1.21). Catalysed by thymidine kinase: A16_55840.
- Deoxyuridine <=> Uracil. Deoxyuridine + Orthophosphate <=> Uracil + 2-Deoxy-D-ribose 1-phosphate (R02484, EC 2.4.2.2). Catalysed by pyrimidine-nucleoside phosphorylase: deoA.
- dTMP => Thymidine. dTMP + H2O <=> Thymidine + Orthophosphate (R01569, EC 3.1.3.5). Catalysed by 5'-nucleotidase: A16_43210, A16_59565; 5'-nucleotidase / UDP-sugar diphosphatase: A16_31900.
- Thymidine => dTMP. ATP + Thymidine <=> ADP + dTMP (R01567, EC 2.7.1.21). Catalysed by thymidine kinase: A16_55840.
- Thymidine <=> Thymine + 2-Deoxy-D-ribose 1-phosphate. Thymidine + Orthophosphate <=> Thymine + 2-Deoxy-D-ribose 1-phosphate (R01570, EC 2.4.2.2). Catalysed by pyrimidine-nucleoside phosphorylase: deoA.
- dTTP => dTMP. dTTP + H2O <=> dTMP + Diphosphate (R11323, EC 3.6.1.-). Catalysed by nucleoside triphosphate pyrophosphatase: A16_46820.
- UTP => UMP. UTP + H2O <=> UMP + Diphosphate (R00662, EC 3.6.1.-). Catalysed by nucleoside triphosphate pyrophosphatase: A16_46820.
- UTP => dUTP. UTP + Formate <=> dUTP + CO2 + H2O (R11635, EC 1.1.98.6). Catalysed by ribonucleoside-triphosphate reductase (formate): A16_36700.
- CTP => CMP. CTP + H2O <=> CMP + Diphosphate (R00515, EC 3.6.1.-). Catalysed by nucleoside triphosphate pyrophosphatase: A16_46820.
- Cytosine <=> Cytidine. Cytidine + Orthophosphate <=> Cytosine + alpha-D-Ribose 1-phosphate (R02296, EC 2.4.2.2). Catalysed by pyrimidine-nucleoside phosphorylase: deoA.
- Cytidine => CMP. ATP + Cytidine <=> ADP + CMP (R00513, EC 2.7.1.48). Catalysed by uridine kinase: A16_30360, A16_30990, A16_46060.
- CMP => Cytidine. CMP + H2O <=> Cytidine + Orthophosphate (R00511, EC 3.1.3.5). Catalysed by 5'-nucleotidase: A16_43210, A16_59565; 5'-nucleotidase / UDP-sugar diphosphatase: A16_31900.
- Cytidine => CMP. UTP + Cytidine <=> UDP + CMP (R00516). Catalysed by uridine kinase: A16_30360, A16_30990, A16_46060.
- CMP <=> CDP. ATP + CMP <=> ADP + CDP (R00512, EC 2.7.4.25). Catalysed by CMP/dCMP kinase: A16_15620.
- dCMP => dUMP. dCMP + H2O <=> dUMP + Ammonia (R01663, EC 3.5.4.12). Catalysed by dCMP deaminase: A16_45480.
- dCMP => Deoxycytidine. dCMP + H2O <=> Deoxycytidine + Orthophosphate (R01664, EC 3.1.3.5). Catalysed by 5'-nucleotidase: A16_43210, A16_59565; 5'-nucleotidase / UDP-sugar diphosphatase: A16_31900.
- Deoxycytidine => dCMP. ATP + Deoxycytidine <=> ADP + dCMP (R01666, EC 2.7.1.74). Catalysed by deoxyadenosine/deoxycytidine kinase: A16_00180.
- dCMP <=> dCDP. ATP + dCMP <=> ADP + dCDP (R01665, EC 2.7.4.25). Catalysed by CMP/dCMP kinase: A16_15620.
- 2'-Deoxy-5-hydroxymethylcytidine-5'-diphosphate => 2'-Deoxy-5-hydroxymethylcytidine-5'-triphosphate. 2'-Deoxy-5-hydroxymethylcytidine-5'-diphosphate + ATP <=> 2'-Deoxy-5-hydroxymethylcytidine-5'-triphosphate + ADP (R00139, EC 2.7.4.6). Catalysed by nucleoside-diphosphate kinase: A16_15800.
- Deoxycytidine => Deoxyuridine. Deoxycytidine + H2O <=> Deoxyuridine + Ammonia (R02485, EC 3.5.4.5). Catalysed by cytidine deaminase: A16_19310, A16_28860, A16_37020, A16_45210.
- Cytidine => CMP. GTP + Cytidine <=> GDP + CMP (R00517, EC 2.7.1.48). Catalysed by uridine kinase: A16_30360, A16_30990, A16_46060.
- Cytidine => CMP. dATP + Cytidine <=> dADP + CMP (R01548). Catalysed by uridine kinase: A16_30360, A16_30990, A16_46060.
- Cytidine => Uridine. Cytidine + H2O <=> Uridine + Ammonia (R01878, EC 3.5.4.5). Catalysed by cytidine deaminase: A16_19310, A16_28860, A16_37020, A16_45210.
- Cytidine => CMP. dGTP + Cytidine <=> dGDP + CMP (R02091). Catalysed by uridine kinase: A16_30360, A16_30990, A16_46060.
- Cytidine => CMP. dCTP + Cytidine <=> dCDP + CMP (R02371). Catalysed by uridine kinase: A16_30360, A16_30990, A16_46060.
- Cytidine => CMP. dUTP + Cytidine <=> dUDP + CMP (R02372). Catalysed by uridine kinase: A16_30360, A16_30990, A16_46060.
- CTP => dCTP. CTP + Formate <=> dCTP + CO2 + H2O (R11636, EC 1.1.98.6). Catalysed by ribonucleoside-triphosphate reductase (formate): A16_36700.
- 2',3'-Cyclic UMP => 3'-UMP. 2',3'-Cyclic UMP + H2O <=> 3'-UMP (R03538, EC 3.1.4.16). Catalysed by 2',3'-cyclic-nucleotide 2'-phosphodiesterase / 3'-nucleotidase: A16_37550, cpdB (A16_43450); 2',3'-cyclic-nucleotide 2'-phosphodiesterase: A16_39210.
- 3'-UMP => Uridine. 3'-UMP + H2O <=> Uridine + Orthophosphate (R01877, EC 3.1.3.6). Catalysed by 2',3'-cyclic-nucleotide 2'-phosphodiesterase / 3'-nucleotidase: A16_37550, cpdB.
- 2',3'-Cyclic CMP => 3'-CMP. 2',3'-Cyclic CMP + H2O <=> 3'-CMP (R03929, EC 3.1.4.16). Catalysed by 2',3'-cyclic-nucleotide 2'-phosphodiesterase / 3'-nucleotidase: A16_37550, cpdB; 2',3'-cyclic-nucleotide 2'-phosphodiesterase: A16_39210.
- 3'-CMP => Cytidine. 3'-CMP + H2O <=> Cytidine + Orthophosphate (R02370, EC 3.1.3.6). Catalysed by 2',3'-cyclic-nucleotide 2'-phosphodiesterase / 3'-nucleotidase: A16_37550, cpdB.

## Compounds on the reference map, across all species
UDP; DNA; RNA; CMP; CTP; L-Glutamine; UTP; Urea; beta-Alanine; UMP; Uracil; CDP; 5-Phospho-alpha-D-ribose 1-diphosphate; Carbamoyl phosphate; Thymine; Thymidine; 3-Oxopropanoate; dCMP; Orotate; Uridine; (S)-Dihydroorotate; dTDP; dTMP; dUMP; Cytosine; Malonate; 5,6-Dihydrouracil; N-Carbamoyl-L-aspartate; dCTP; dTTP; dUTP; Cytidine; Deoxyuridine; 2-Deoxy-D-ribose 1-phosphate; dCDP; Barbiturate; Deoxycytidine; 3',5'-Cyclic CMP; 3-Hydroxypropanoate; Orotidine 5'-phosphate; Pseudouridine 5'-phosphate; (R)-3-Amino-2-methylpropanoate; dUDP; 3'-UMP; Carbamate; Pseudouridine; Methylmalonate; 2',3'-Cyclic CMP; 2',3'-Cyclic UMP; 5-Methylcytosine; 3-Ureidopropionate; 5-Hydroxymethyldeoxycytidylate; 5-Methylbarbiturate; 3'-CMP; P1,P4-Bis(5'-uridyl) tetraphosphate; 2'-Deoxy-5-hydroxymethylcytidine-5'-diphosphate; 2'-Deoxy-5-hydroxymethylcytidine-5'-triphosphate; 3-Oxo-3-ureidopropanoate; (Z)-3-Ureidoacrylate peracid; (Z)-3-Peroxyaminoacrylate; Aminoacrylate; Ureidoacrylate; 3-Oxo-3-ureidoisobutyrate; (R)-5,6-Dihydrothymine; (R)-3-Ureidoisobutyrate; 3',5'-Cyclic UMP

## Modules complete in this genome
- Pyrimidine ribonucleotide biosynthesis, UMP => UDP/UTP,CDP/CTP (M00052)

## Related pathways
- Pentose phosphate pathway; Arginine biosynthesis; Alanine, aspartate and glutamate metabolism; Valine, leucine and isoleucine degradation; beta-Alanine metabolism
